Geraniol degradation in an organism or community that the file does not name
Subsystem of agita_genomic (mishakula-group/Dechloromonas_agitata_GSM), a genome-scale metabolic model of an organism or community that the file does not name. It holds 6 reactions and 7 genes.
The model file names no subsystems; reactions are grouped by the subsystem or pathway that their identifiers have in BiGG, VMH, KEGG or MetaCyc, so a group may be only a fragment of its pathway.

1. 3-hydroxy-3-(4-methylpent-3-en-1-yl)glutaryl-CoA acetate-lyase (7-methyl-3-oxooct-6-enoyl-CoA-forming), EC 4.1.3.4
   3-Hydroxy-3-(4-methylpent-3-en-1-yl)glutaryl-CoA <=> Acetate-c0 + 7-Methyl-3-oxo-6-octenoyl-CoA  (cytosol)
   Genes: NZ_KI912532_1_793776_794672

2. 7-methyl-3-oxo-6-octenoyl-CoA:acetyl-CoA C-acyltransferase, EC 2.3.1.16
   CoA-c0 + 7-Methyl-3-oxo-6-octenoyl-CoA <=> Acetyl-CoA-c0 + 5-Methylhex-4-enoyl-CoA  (cytosol)
   Genes: NZ_KI912532_1_2268105_2269373

3. 3-methylcrotonyl-CoA:acetyl-CoA C-acyltransferase, EC 2.3.1.16
   CoA-c0 + 5-Methyl-3-oxo-4-hexenoyl-CoA <=> Dimethylacryloyl-CoA-c0 + Acetyl-CoA-c0 + H+-c0  (cytosol)
   Genes: NZ_KI912532_1_2268105_2269373

4. 3-hydroxy-5-methylhex-4-enoyl-CoA:NAD+ oxidoreductase, EC 1.1.1.35
   3-Hydroxy-5-methylhex-4-enoyl-CoA + NAD-c0 <=> 5-Methyl-3-oxo-4-hexenoyl-CoA + H+-c0 + NADH-c0  (cytosol)
   Genes: NZ_KI912532_1_2270363_2272231

5. geranoyl-CoA:carbon-dioxide ligase (ADP-forming), EC 6.4.1.5
   ATP-c0 + Geranoyl-CoA + H2CO3-c0 <=> ADP-c0 + Isohexenyl-glutaconyl-CoA + H+-c0 + Phosphate-c0  (cytosol)
   Genes: (NZ_KI912532_1_1107628_1109628 or NZ_KI912532_1_791449_793437) and NZ_KI912532_1_789041_790645

6. 3-hydroxy-5-methylhex-4-enoyl-CoA hydro-lyase, EC 4.2.1.17
   (2E)-5-Methylhexa-2,4-dienoyl-CoA + H2O-c0 <=> 3-Hydroxy-5-methylhex-4-enoyl-CoA  (cytosol)
   Genes: NZ_KI912532_1_2270378_2272243